Nucleotide metabolism - Alkalibacterium sp. f15
KEGG pathway alkf01232
Organism: Alkalibacterium sp. f15 (Prokaryotes > Bacteria > Bacilli > Alkalibacterium)
Genes are placed on KEGG's reference pathway by orthology. The organism may not use every step.
Only part of this genome's gene assignments is listed here.
Class: Pathway map

Pyrimidine deoxyribonucleotide biosynthesis, UDP => dTTP (module M00938, complete in this genome)
Step 1: UDP <=> dUDP. dUDP + Thioredoxin disulfide + H2O <=> Thioredoxin + UDP (R02018, EC 1.17.4.1). Catalysed by ribonucleoside-diphosphate reductase alpha chain: nrdE (ACO1PF_08330).
Step 2: dUDP <=> dUTP. ATP + dUDP <=> ADP + dUTP (R02331, EC 2.7.4.6). Catalysed by nucleoside-diphosphate kinase: ndk (ACO1PF_11830).
Step 3: dUTP => dUMP. dUTP + H2O <=> dUMP + Diphosphate (R02100, EC 3.6.1.23). Catalysed by dUTP diphosphatase: dut (ACO1PF_06485).
Step 4: dUMP => dTMP. Reaction R02101 or R06613.
Step 5: dTMP => dTDP. ATP + dTMP <=> ADP + dTDP (R02094, EC 2.7.4.9). Catalysed by dTMP kinase: tmk (ACO1PF_08300).
Step 6: dTDP <=> dTTP. ATP + dTDP <=> ADP + dTTP (R02093, EC 2.7.4.6). Catalysed by nucleoside-diphosphate kinase: ndk.

Adenine ribonucleotide biosynthesis, IMP => ADP,ATP (module M00049, complete in this genome)
Step 1: IMP => N6-(1,2-Dicarboxyethyl)-AMP. Reaction R01135.
Step 2: N6-(1,2-Dicarboxyethyl)-AMP => AMP. N6-(1,2-Dicarboxyethyl)-AMP <=> Fumarate + AMP (R01083, EC 4.3.2.2). Catalysed by adenylosuccinate lyase: purB (ACO1PF_04515).
Step 3: AMP <=> ADP. Reaction R00127 or R00333.
Step 4: ADP <=> ATP. ATP + NDP <=> ADP + Nucleoside triphosphate (R00331, EC 2.7.4.6). Catalysed by nucleoside-diphosphate kinase: ndk.

Deoxyribonucleotide biosynthesis, ADP/GDP/CDP/UDP => dATP/dGTP/dCTP/dUTP (module M00053, partly present)
Step 1: ADP => dADP. dADP + Thioredoxin disulfide + H2O <=> Thioredoxin + ADP (R02017, EC 1.17.4.1). Catalysed by ribonucleoside-diphosphate reductase alpha chain: nrdE.
Step 2: dADP <=> dATP. ATP + dADP <=> ADP + dATP (R01137, EC 2.7.4.6). Catalysed by nucleoside-diphosphate kinase: ndk.
Step 3: New starting compound: GDP => dGDP. dGDP + Thioredoxin disulfide + H2O <=> GDP + Thioredoxin (R02019, EC 1.17.4.1). Catalysed by ribonucleoside-diphosphate reductase alpha chain: nrdE.
Step 4: dGDP <=> dGTP. ATP + dGDP <=> ADP + dGTP (R01857, EC 2.7.4.6). Catalysed by nucleoside-diphosphate kinase: ndk.
Step 5: New starting compound: CDP => dCDP. dCDP + Thioredoxin disulfide + H2O <=> Thioredoxin + CDP (R02024, EC 1.17.4.1). Catalysed by ribonucleoside-diphosphate reductase alpha chain: nrdE.
Step 6: dCDP <=> dCTP. ATP + dCDP <=> ADP + dCTP (R02326, EC 2.7.4.6). Catalysed by nucleoside-diphosphate kinase: ndk.
Step 7: New starting compound: UDP <=> dUDP. Reaction R02018 (nrdE), as in step 1 of module M00938.
Step 8: dUDP <=> dUTP. Reaction R02331 (ndk), as in step 2 of module M00938.

Guanine ribonucleotide biosynthesis, IMP => GDP,GTP (module M00050, partly present)
Step 1: IMP => Xanthosine 5'-phosphate. Reaction R01130.
Step 2: Xanthosine 5'-phosphate => GMP. ATP + Xanthosine 5'-phosphate + Ammonia <=> AMP + Diphosphate + GMP (R01230, EC 6.3.5.2). Catalysed by GMP synthase (glutamine-hydrolysing): guaA (ACO1PF_04725). Alternatively: ATP + Xanthosine 5'-phosphate + L-Glutamine + H2O <=> AMP + Diphosphate + GMP + L-Glutamate (R01231, EC 6.3.5.2). Catalysed by GMP synthase (glutamine-hydrolysing): guaA.
Step 3: GMP <=> GDP. Reaction R00332.
Step 4: GDP <=> GTP. ATP + GDP <=> ADP + GTP (R00330, EC 2.7.4.6). Catalysed by nucleoside-diphosphate kinase: ndk.

Pyrimidine ribonucleotide biosynthesis, UMP => UDP/UTP,CDP/CTP (module M00052, partly present)
Step 1: UMP <=> UDP. ATP + UMP <=> ADP + UDP (R00158, EC 2.7.4.22). Catalysed by uridylate kinase: pyrH (ACO1PF_00775).
Step 2: UDP <=> UTP. ATP + UDP <=> ADP + UTP (R00156, EC 2.7.4.6). Catalysed by nucleoside-diphosphate kinase: ndk.
Step 3: UTP => CTP. Reaction R00571 or R00573.
Step 4: CTP <=> CDP. ATP + CDP <=> ADP + CTP (R00570, EC 2.7.4.6). Catalysed by nucleoside-diphosphate kinase: ndk.

Further reactions
Inosine <=> Hypoxanthine. Inosine + Orthophosphate <=> Hypoxanthine + alpha-D-Ribose 1-phosphate (R01863, EC 2.4.2.1). Catalysed by purine-nucleoside phosphorylase: deoD (ACO1PF_00095).
Guanosine <=> Guanine. Guanosine + Orthophosphate <=> Guanine + alpha-D-Ribose 1-phosphate (R02147, EC 2.4.2.1). Catalysed by purine-nucleoside phosphorylase: deoD.
Hypoxanthine => IMP. IMP + Diphosphate <=> Hypoxanthine + 5-Phospho-alpha-D-ribose 1-diphosphate (R01132, EC 2.4.2.8). Catalysed by hypoxanthine phosphoribosyltransferase: hpt (ACO1PF_08085).
GMP => IMP. IMP + Ammonia + NADP+ <=> GMP + NADPH + H+ (R01134, EC 1.7.1.7). Catalysed by GMP reductase: guaC (ACO1PF_04450).
Deoxyguanosine <=> Guanine. Deoxyguanosine + Orthophosphate <=> Guanine + 2-Deoxy-D-ribose 1-phosphate (R01969, EC 2.4.2.1). Catalysed by purine-nucleoside phosphorylase: deoD.
Guanine => GMP. GMP + Diphosphate <=> Guanine + 5-Phospho-alpha-D-ribose 1-diphosphate (R01229, EC 2.4.2.8). Catalysed by hypoxanthine phosphoribosyltransferase: hpt.
Uracil => UMP. UMP + Diphosphate <=> Uracil + 5-Phospho-alpha-D-ribose 1-diphosphate (R00966, EC 2.4.2.9). Catalysed by uracil phosphoribosyltransferase: upp (ACO1PF_03160), upp (ACO1PF_07705); pyrimidine operon attenuation protein / uracil phosphoribosyltransferase: pyrR (ACO1PF_01375), pyrR (ACO1PF_11730).
Uridine => UMP. ATP + Uridine <=> ADP + UMP (R00964, EC 2.7.1.48). Catalysed by uridine kinase: udk (ACO1PF_01505).
Uridine => UMP. GTP + Uridine <=> GDP + UMP (R00968, EC 2.7.1.48). Catalysed by uridine kinase: udk.
Cytidine => CMP. ATP + Cytidine <=> ADP + CMP (R00513, EC 2.7.1.48). Catalysed by uridine kinase: udk.
CMP <=> CDP. ATP + CMP <=> ADP + CDP (R00512, EC 2.7.4.25). Catalysed by CMP/dCMP kinase: cmk (ACO1PF_01020).
Cytidine => CMP. GTP + Cytidine <=> GDP + CMP (R00517, EC 2.7.1.48). Catalysed by uridine kinase: udk.
Cytidine => Uridine. Cytidine + H2O <=> Uridine + Ammonia (R01878, EC 3.5.4.5). Catalysed by cytidine deaminase: ACO1PF_11615.
dUMP => dUDP. ATP + dUMP <=> ADP + dUDP (R02098, EC 2.7.4.9). Catalysed by dTMP kinase: tmk.
dCMP <=> dCDP. ATP + dCMP <=> ADP + dCDP (R01665, EC 2.7.4.25). Catalysed by CMP/dCMP kinase: cmk.
Deoxycytidine => Deoxyuridine. Deoxycytidine + H2O <=> Deoxyuridine + Ammonia (R02485, EC 3.5.4.5). Catalysed by cytidine deaminase: ACO1PF_11615.
Adenosine <=> Adenine. Adenosine + Orthophosphate <=> Adenine + alpha-D-Ribose 1-phosphate (R01561, EC 2.4.2.1). Catalysed by purine-nucleoside phosphorylase: deoD.
Xanthine => Xanthosine 5'-phosphate. Xanthosine 5'-phosphate + Diphosphate <=> Xanthine + 5-Phospho-alpha-D-ribose 1-diphosphate (R02142, EC 2.4.2.8). Catalysed by hypoxanthine phosphoribosyltransferase: hpt.
Xanthosine <=> Xanthine. Xanthosine + Orthophosphate <=> Xanthine + alpha-D-Ribose 1-phosphate (R02297, EC 2.4.2.1). Catalysed by purine-nucleoside phosphorylase: deoD.
ATP => dATP. dATP + Thioredoxin disulfide + H2O <=> ATP + Thioredoxin (R02014, EC 1.17.4.2). Catalysed by ribonucleoside-triphosphate reductase (thioredoxin): nrdJ (ACO1PF_07635).
ATP => dATP. ATP + Formate <=> dATP + CO2 + H2O (R11634, EC 1.1.98.6). Catalysed by ribonucleoside-triphosphate reductase (formate): nrdD (ACO1PF_08340).
GTP => dGTP. dGTP + Thioredoxin disulfide + H2O <=> GTP + Thioredoxin (R02020, EC 1.17.4.2). Catalysed by ribonucleoside-triphosphate reductase (thioredoxin): nrdJ.
GTP => dGTP. GTP + Formate <=> dGTP + CO2 + H2O (R11633, EC 1.1.98.6). Catalysed by ribonucleoside-triphosphate reductase (formate): nrdD.
UTP => dUTP. dUTP + Thioredoxin disulfide + H2O <=> UTP + Thioredoxin (R02023, EC 1.17.4.2). Catalysed by ribonucleoside-triphosphate reductase (thioredoxin): nrdJ.
UTP => dUTP. UTP + Formate <=> dUTP + CO2 + H2O (R11635, EC 1.1.98.6). Catalysed by ribonucleoside-triphosphate reductase (formate): nrdD.
CTP => dCTP. dCTP + Thioredoxin disulfide + H2O <=> CTP + Thioredoxin (R02022, EC 1.17.4.2). Catalysed by ribonucleoside-triphosphate reductase (thioredoxin): nrdJ.
CTP => dCTP. CTP + Formate <=> dCTP + CO2 + H2O (R11636, EC 1.1.98.6). Catalysed by ribonucleoside-triphosphate reductase (formate): nrdD.
dIDP <=> dITP. ATP + dIDP <=> ADP + dITP (R03530, EC 2.7.4.6). Catalysed by nucleoside-diphosphate kinase: ndk.
Deoxyinosine <=> Hypoxanthine. Deoxyinosine + Orthophosphate <=> Hypoxanthine + 2-Deoxy-D-ribose 1-phosphate (R02748, EC 2.4.2.1). Catalysed by purine-nucleoside phosphorylase: deoD.
IDP <=> ITP. ATP + IDP <=> ADP + ITP (R00722, EC 2.7.4.6). Catalysed by nucleoside-diphosphate kinase: ndk.
Deoxyadenosine <=> Adenine. Deoxyadenosine + Orthophosphate <=> Adenine + 2-Deoxy-D-ribose 1-phosphate (R02557, EC 2.4.2.1). Catalysed by purine-nucleoside phosphorylase: deoD.

Modules complete in this genome
Adenine ribonucleotide biosynthesis, IMP => ADP,ATP (M00049)
Pyrimidine deoxyribonucleotide biosynthesis, UDP => dTTP (M00938)
